AGORA2 Escherichia coli 8 2524: Glutamate metabolism
Organism: Escherichia coli 8 2524
12 reactions and 22 genes.

reaction | equation | compartment | EC | gene rule | PMID
GLUHL: D-Glutamate hydro-lyase (cyclizing) | D-Glutamate <-> 5-Oxo-D-proline + Water | cytosol | - | BC58_RS10010 | -
GLUR: glutamate racemase | D-Glutamate <-> L-glutamate | cytosol | 5.1.1.3 | 1005460.3.4844.peg | -
ABTAr: 4-aminobutyrate transaminase | 4-Aminobutanoate + 2-Oxoglutarate <-> L-glutamate + Succinic semialdehyde | cytosol | 2.6.1.19 | BC58_RS17110 or BC58_RS09815 | -
ALATA_L: L-Alanine Transaminase | 2-Oxoglutarate + L-alanine <-> L-glutamate + Pyruvate | cytosol | 2.6.1.2 | 1005460.3.2963.peg | -
G1PT: ATP:L-glutamate 1-phosphotransferase | ATP + L-glutamate + proton <-> ADP + L-Glutamyl 1-phosphate | cytosol | - | WP_001301560.1 or BC58_RS08460 | -
GLNS: Glutamine Synthetase | ATP + L-glutamate + Ammonium -> ADP + L-glutamine + proton + hydrogenphosphate | cytosol | 6.3.1.2 | 1005460.3.4727_18.peg | -
GLUN: glutaminase | L-glutamine + Water -> L-glutamate + Ammonium | cytosol | 1.4.1.13, 1.4.7.1, 3.5.1.2, 3.5.1.38, 4.3.3.6, 6.3.4.2, 6.3.5.2, 6.3.5.4, 6.3.5.5 | 1005460.3.1984.peg or 1005460.3.570.peg | -
GLUDC: Glutamate Decarboxylase | L-glutamate + proton -> 4-Aminobutanoate + Carbon dioxide | cytosol | 4.1.1.15 | (BC58_RS32255 or BC58_RS05540 or WP_001371420.1) or (WP_001295380.1 or WP_000978640.1) | -
GLUOX: L-Glutamate:NADP+ oxidoreductase (transaminating) | 2 L-glutamate + Nicotinamide adenine dinucleotide phosphate <-> 2-Oxoglutarate + L-glutamine + proton + Nicotinamide adenine dinucleotide phosphate - reduced | cytosol | 1.4.1.13 | BC58_RS07055 and (BC58_RS07050 or BC58_RS09950) | -
GLUSx: glutamate synthase (NADH2) | 2-Oxoglutarate + L-glutamine + proton + Nicotinamide adenine dinucleotide - reduced -> 2 L-glutamate + Nicotinamide adenine dinucleotide | cytosol | 1.4.1.13 | 1005460.3.3619_2.peg or 1005460.3.3963_1.peg or 1005460.3.3964_2.peg | -
P5CD: 1-pyrroline-5-carboxylate dehydrogenase | 1-Pyrroline-5-carboxylate + 2 Water + Nicotinamide adenine dinucleotide -> L-glutamate + proton + Nicotinamide adenine dinucleotide - reduced | cytosol | 1.5.1.12 | BC58_RS19860 | -
PUTA3: 1-pyrroline-5-carboxylate dehydrogenase | L-Glutamate 5-semialdehyde + Water + Nicotinamide adenine dinucleotide -> L-glutamate + 2 proton + Nicotinamide adenine dinucleotide - reduced | cytosol | 1.5.1.12 | BC58_RS19860 | -